One subsystem of output_orthofinder_from_ec042 (PaulineGHG/aucomana), a genome-scale metabolic model of an organism or community that the file does not name: 4 reactions and 26 genes.

- D-tagatofuranose 6-phosphate + ATP -> H+ + D-tagatofuranose 1,6-bisphosphate + ADP in the cytosol. putative tagatose 6-phosphate kinase, encoded by (UTI89_C3561) or (UTI89_C2368).
- D-tagatofuranose 1,6-bisphosphate -> glycerone phosphate + D-glyceraldehyde 3-phosphate in the cytosol. tagatose-1,6-bisphosphate aldolase, encoded by (UTI89_C3568 and UTI89_C1100) or (UTI89_C2369 and UTI89_C3695).
- an [HPr protein]-Nπ-phospho-L-histidine [cytosol] + galactitol [extracellular] -> galactitol 1-phosphate [cytosol] + an [HPr]-L-histidine [cytosol]. fructose-specific PTS system EIIBC component, encoded by (UTI89_C3569) or (UTI89_C4844) or (UTI89_C4586) or (UTI89_C3065) or (UTI89_C2719) or (UTI89_C4587) or (UTI89_C2761) or (UTI89_C1228) or (UTI89_C1809) or (UTI89_C2718) or (UTI89_C3077) or (UTI89_C2014) or (UTI89_C3320) or (UTI89_C3562) or (UTI89_C2442) or (UTI89_C1931) or (UTI89_C3571) or (UTI89_C4540) or (UTI89_C4794).
- galactitol 1-phosphate + NAD+ <-> keto-D-tagatose 6-phosphate + NADH + H+ in the cytosol. galactitol-1-phosphate 5-dehydrogenase, encoded by UTI89_C2364.

Subsystem: galactitol degradation